GCF_902166105.1 (pascalaldo/bigg_models_data): Transport, Inner Membrane
Organism: an organism or community that the file does not name
50 reactions and 57 genes.
The model file names no subsystems; reactions are grouped by the subsystem or pathway that their identifiers have in BiGG, VMH, KEGG or MetaCyc, so a group may be only a fragment of its pathway.

reaction | equation | compartment | EC | gene rule | PMID
ADEt2rpp: Adenine transport via proton symport (reversible) (periplasm) | Adenine [periplasm] + H+ [periplasm] -> Adenine [cytosol] + H+ [cytosol] | several | - | CLOINNGCF_902166105_15220 | -
AEPabcpp: AEP transport via ABC system periplasm | 2-Aminoethylphosphonate [periplasm] + ATP [cytosol] + H2O [cytosol] -> 2-Aminoethylphosphonate [cytosol] + ADP [cytosol] + H+ [cytosol] + Phosphate [cytosol] | several | - | CLOINNGCF_902166105_08775 or (CLOINNGCF_902166105_08380 and CLOINNGCF_902166105_08385 and CLOINNGCF_902166105_19800) | -
AI2tpp: Quorum signal AI-2 exporter | (2R,4S)-2-methyl-2,3,3,4-tetrahydroxytetrahydrofuran [cytosol] -> (2R,4S)-2-methyl-2,3,3,4-tetrahydroxytetrahydrofuran [periplasm] | several | - | CLOINNGCF_902166105_08480 | -
ALAALAabcpp: D-alanyl-D-alanine (DalaDala) transport via ABC system (periplasm) | D-Alanyl-D-alanine [periplasm] + ATP [cytosol] + H2O [cytosol] -> ADP [cytosol] + D-Alanyl-D-alanine [cytosol] + H+ [cytosol] + Phosphate [cytosol] | several | - | CLOINNGCF_902166105_12235 or CLOINNGCF_902166105_12240 or (CLOINNGCF_902166105_12235 and CLOINNGCF_902166105_12240) | -
ASPabcpp: L-aspartate transport via ABC system (periplasm) | L-Aspartate [periplasm] + ATP [cytosol] + H2O [cytosol] -> ADP [cytosol] + L-Aspartate [cytosol] + H+ [cytosol] + Phosphate [cytosol] | several | 3.6.3.21 | CLOINNGCF_902166105_06615 | -
SUCASPtpp: Succinate:aspartate antiporter (periplasm) | L-Aspartate [periplasm] + Succinate [cytosol] <-> L-Aspartate [cytosol] + Succinate [periplasm] | several | - | CLOINNGCF_902166105_05410 | -
SUCFUMtpp: Succinate:fumarate antiporter (periplasm) | Fumarate [periplasm] + Succinate [cytosol] <-> Fumarate [cytosol] + Succinate [periplasm] | several | - | CLOINNGCF_902166105_05410 | -
SUCMALtpp: Succinate:malate antiporter (periplasm) | L-Malate [periplasm] + Succinate [cytosol] <-> L-Malate [cytosol] + Succinate [periplasm] | several | - | CLOINNGCF_902166105_05410 | -
CA2abcpp: Calcium transport via ABC system (periplasm) | ATP [cytosol] + Calcium [periplasm] + H2O [cytosol] -> ADP [cytosol] + Calcium [cytosol] + H+ [cytosol] + Phosphate [cytosol] | several | 3.6.3.8 | CLOINNGCF_902166105_07910 | -
CELBpts: Cellobiose transport via PEPPyr PTS | Cellobiose [extracellular space] + Phosphoenolpyruvate [cytosol] -> 6-Phospho-beta-D-glucosyl-(1,4)-D-glucose [cytosol] + Pyruvate [cytosol] | several | - | CLOINNGCF_902166105_09165 or CLOINNGCF_902166105_22050 or (CLOINNGCF_902166105_05580 and CLOINNGCF_902166105_12265) or (CLOINNGCF_902166105_21705 and CLOINNGCF_902166105_21715) or (CLOINNGCF_902166105_05580 and CLOINNGCF_902166105_09170 and CLOINNGCF_902166105_12265) or (CLOINNGCF_902166105_05580 and CLOINNGCF_902166105_09165 and CLOINNGCF_902166105_09170 and CLOINNGCF_902166105_12265) or (CLOINNGCF_902166105_05580 and CLOINNGCF_902166105_07580 and CLOINNGCF_902166105_09170 and CLOINNGCF_902166105_12265 and CLOINNGCF_902166105_18145) or (CLOINNGCF_902166105_05580 and CLOINNGCF_902166105_07585 and CLOINNGCF_902166105_09165 and CLOINNGCF_902166105_12265 and CLOINNGCF_902166105_21705) | -
CO2tpp: CO2 transporter via diffusion (periplasm) | CO2 [periplasm] <-> CO2 [cytosol] | several | - | none (spontaneous) | -
Cotpp: Co transport via diffusion (periplasm to cytosol) | Carbon monoxide [periplasm] <-> Carbon monoxide [cytosol] | several | - | none (spontaneous) | -
DALAabcpp: D-alanine transport via ABC peptide transporter | D-Alanine [periplasm] + ATP [cytosol] + H2O [cytosol] -> ADP [cytosol] + D-Alanine [cytosol] + H+ [cytosol] + Phosphate [cytosol] | several | - | CLOINNGCF_902166105_14165 | -
FADt: FAD transporter, periplasm | FAD [cytosol] -> FAD [periplasm] | several | - | CLOINNGCF_902166105_14820 | -
FALDtpp: Formaldehyde transport via diffusion (periplasm) | Formaldehyde [periplasm] <-> Formaldehyde [cytosol] | several | - | none (spontaneous) | -
FE2Gabcpp: Iron (II) transport via ABC system (GTP) (periplasm) | Fe2+ [periplasm] + GTP [cytosol] + H2O [cytosol] -> Fe2+ [cytosol] + GDP [cytosol] + H+ [cytosol] + Phosphate [cytosol] | several | - | CLOINNGCF_902166105_09430 or CLOINNGCF_902166105_10060 | -
FE3Gabcpp: Iron (III) transport via ABC system (GTP) (periplasm) | Iron (Fe3+) [periplasm] + GTP [cytosol] + H2O [cytosol] -> Iron (Fe3+) [cytosol] + GDP [cytosol] + H+ [cytosol] + Phosphate [cytosol] | several | - | CLOINNGCF_902166105_09430 | -
FMNt: FMN transporter, periplasm | FMN C17H19N4O9P [cytosol] -> FMN C17H19N4O9P [periplasm] | several | - | CLOINNGCF_902166105_14820 | -
FRUpts2pp: Fructose transport via PEP:Pyr PTS (f6p generating) (periplasm) | D-Fructose [periplasm] + Phosphoenolpyruvate [cytosol] -> D-Fructose 6-phosphate [cytosol] + Pyruvate [cytosol] | several | - | CLOINNGCF_902166105_05890 and CLOINNGCF_902166105_09650 | -
FRUptspp: D-fructose transport via PEP:Pyr PTS (periplasm) | D-Fructose [periplasm] + Phosphoenolpyruvate [cytosol] -> D-Fructose 1-phosphate [cytosol] + Pyruvate [cytosol] | several | - | CLOINNGCF_902166105_14265 or (CLOINNGCF_902166105_14265 and CLOINNGCF_902166105_14425) | -
FUMt2_3pp: Fumarate transport via proton symport (3 H) (periplasm) | Fumarate [periplasm] + 3 H+ [periplasm] -> Fumarate [cytosol] + 3 H+ [cytosol] | several | - | CLOINNGCF_902166105_05410 | -
GALabcpp: D-galactose transport via ABC system (periplasm) | ATP [cytosol] + D-Galactose [periplasm] + H2O [cytosol] -> ADP [cytosol] + D-Galactose [cytosol] + H+ [cytosol] + Phosphate [cytosol] | several | 3.6.3.17 | CLOINNGCF_902166105_01450 or (CLOINNGCF_902166105_01450 and CLOINNGCF_902166105_01455) or (CLOINNGCF_902166105_01450 and CLOINNGCF_902166105_15785) | -
GLCabcpp: D-glucose transport via ABC system (periplasm) | ATP [cytosol] + D-Glucose [periplasm] + H2O [cytosol] -> ADP [cytosol] + D-Glucose [cytosol] + H+ [cytosol] + Phosphate [cytosol] | several | 3.6.3.17 | CLOINNGCF_902166105_01450 or CLOINNGCF_902166105_08380 or (CLOINNGCF_902166105_01450 and CLOINNGCF_902166105_01455) or (CLOINNGCF_902166105_01450 and CLOINNGCF_902166105_15785) | -
GLCptspp: D-glucose transport via PEP:Pyr PTS (periplasm) | D-Glucose [periplasm] + Phosphoenolpyruvate [cytosol] -> D-Glucose 6-phosphate [cytosol] + Pyruvate [cytosol] | several | - | CLOINNGCF_902166105_22040 or (CLOINNGCF_902166105_05890 and CLOINNGCF_902166105_09650) | -
GUAt2pp: Guanine transport in via proton symport (periplasm) | Guanine [periplasm] + H+ [periplasm] -> Guanine [cytosol] + H+ [cytosol] | several | - | CLOINNGCF_902166105_06065 | -
H2Otpp: H2O transport via diffusion (periplasm) | H2O [periplasm] <-> H2O [cytosol] | several | - | none (spontaneous) | -
HXANt2pp: Hypoxanthine transport in via proton symport (periplasm) | H+ [periplasm] + Hypoxanthine [periplasm] -> H+ [cytosol] + Hypoxanthine [cytosol] | several | - | CLOINNGCF_902166105_06065 | -
MANGLYCptspp: 2-O-alpha-mannosyl-D-glycerate transport via PEP:Pyr PTS (periplasm) | 2(alpha-D-Mannosyl)-D-glycerate [periplasm] + Phosphoenolpyruvate [cytosol] -> 2(alpha-D-Mannosyl-6-phosphate)-D-glycerate [cytosol] + Pyruvate [cytosol] | several | - | CLOINNGCF_902166105_03755 or CLOINNGCF_902166105_14255 | -
MEOHtrpp: Methanol reversible transport via diffusion (periplasm) | Methanol [periplasm] <-> Methanol [cytosol] | several | - | none (spontaneous) | -
MGt2pp: Magnesium transport in via proton symport (periplasm) | H+ [periplasm] + Magnesium [periplasm] -> H+ [cytosol] + Magnesium [cytosol] | several | - | CLOINNGCF_902166105_22190 | -
MN2tipp: Manganese transport in via permease (no H+) | Manganese [cytosol] -> Manganese [periplasm] | several | - | CLOINNGCF_902166105_03655 | -
MNLptspp: Mannitol transport via PEP:Pyr PTS (periplasm) | D-Mannitol [periplasm] + Phosphoenolpyruvate [cytosol] -> D-Mannitol 1-phosphate [cytosol] + Pyruvate [cytosol] | several | - | CLOINNGCF_902166105_00450 or CLOINNGCF_902166105_11935 or (CLOINNGCF_902166105_13500 and CLOINNGCF_902166105_13525) | -
PROGLYabcpp: L-Prolinylglycine (Pro-Gly) transport via ABC system (periplasm) | ATP [cytosol] + H2O [cytosol] + L-Prolinylglycine [periplasm] -> ADP [cytosol] + H+ [cytosol] + Phosphate [cytosol] + L-Prolinylglycine [cytosol] | several | - | CLOINNGCF_902166105_12235 or CLOINNGCF_902166105_12240 or (CLOINNGCF_902166105_12235 and CLOINNGCF_902166105_12240) | -
RHA101tpp: R 3 Hydroxy acid transport diffusion C101   periplasm | 3 Hydroxy 4Z decenic acid [periplasm] <-> 3 Hydroxy 4Z decenic acid [cytosol] | several | - | - | -
CRO4abcpp: Chromate transport via ABC system (periplasm) | ATP [cytosol] + Chromate [periplasm] + H2O [cytosol] -> ADP [cytosol] + Chromate [cytosol] + H+ [cytosol] + Phosphate [cytosol] | several | - | CLOINNGCF_902166105_03775 or CLOINNGCF_902166105_09080 | -
CRO4t3pp: Chromate transport out via proton antiport (cytoplasm to periplasm) | Chromate [cytosol] + H+ [periplasm] -> Chromate [periplasm] + H+ [cytosol] | several | - | CLOINNGCF_902166105_13205 | -
CYSabc2pp: L-cysteine export via ABC system (cytoplasm to periplasm) | ATP [cytosol] + L-Cysteine [cytosol] + H2O [cytosol] -> ADP [cytosol] + L-Cysteine [periplasm] + H+ [cytosol] + Phosphate [cytosol] | several | 3.6.3.21 | CLOINNGCF_902166105_09695 | -
CYSabcpp: L-cysteine uptake via ABC system (periplasm) | ATP [cytosol] + L-Cysteine [periplasm] + H2O [cytosol] -> ADP [cytosol] + L-Cysteine [cytosol] + H+ [cytosol] + Phosphate [cytosol] | several | 3.6.3.21 | CLOINNGCF_902166105_06735 or CLOINNGCF_902166105_08045 | -
CYStpp: L-cysteine export via facilitated transport | L-Cysteine [cytosol] -> L-Cysteine [periplasm] | several | - | CLOINNGCF_902166105_04535 or CLOINNGCF_902166105_12350 | -
GTHRDabc2pp: Glutathione export via ABC system (cytoplasm to periplasm) | ATP [cytosol] + Reduced glutathione [cytosol] + H2O [cytosol] -> ADP [cytosol] + Reduced glutathione [periplasm] + H+ [cytosol] + Phosphate [cytosol] | several | - | CLOINNGCF_902166105_09695 | -
GTHRDabcpp: Reduced glutathione via ABC system (periplasm) | ATP [cytosol] + Reduced glutathione [periplasm] + H2O [cytosol] -> ADP [cytosol] + Reduced glutathione [cytosol] + H+ [cytosol] + Phosphate [cytosol] | several | - | CLOINNGCF_902166105_12240 | -
HKtpp: H+/K+ gastric/non-gastric P-ATPase and ABC ATPase (periplasm) | ATP [cytosol] + H2O [cytosol] + Potassium [periplasm] -> ADP [cytosol] + H+ [periplasm] + Potassium [cytosol] + Phosphate [cytosol] | several | 3.6.3.10, 3.6.3.12 | CLOINNGCF_902166105_22125 and CLOINNGCF_902166105_22130 | -
NH4t4pp: Ammonium transport out via K+ antiport (periplasm) | Potassium [cytosol] + Ammonium [periplasm] -> Potassium [periplasm] + Ammonium [cytosol] | several | - | - | -
LCTSt3ipp: Lactose transport via proton aniport (periplasm) | H+ [periplasm] + Lactose [cytosol] -> H+ [cytosol] + Lactose [periplasm] | several | - | CLOINNGCF_902166105_00285 | -
LCTStpp: Lactose transport via proton symport (periplasm) | H+ [periplasm] + Lactose [periplasm] -> H+ [cytosol] + Lactose [cytosol] | several | - | CLOINNGCF_902166105_09305 | -
MELIBt2pp: Melibiose transport in via symport (periplasm) | H+ [periplasm] + Melibiose [periplasm] -> H+ [cytosol] + Melibiose [cytosol] | several | - | CLOINNGCF_902166105_09305 | -
MELIBt3ipp: Melibiose transport in via antiport (periplasm) | H+ [periplasm] + Melibiose [cytosol] -> H+ [cytosol] + Melibiose [periplasm] | several | - | CLOINNGCF_902166105_00285 | -
VALabcpp: L-valine transport via ABC system (periplasm) | ATP [cytosol] + H2O [cytosol] + L-Valine [periplasm] -> ADP [cytosol] + H+ [cytosol] + Phosphate [cytosol] + L-Valine [cytosol] | several | - | CLOINNGCF_902166105_14160 or CLOINNGCF_902166105_14165 or (CLOINNGCF_902166105_14150 and CLOINNGCF_902166105_14160) or (CLOINNGCF_902166105_14160 and CLOINNGCF_902166105_14165) or (CLOINNGCF_902166105_14150 and CLOINNGCF_902166105_14160 and CLOINNGCF_902166105_14165) | -
VALt3pp: L-valine transport out via proton antiport (periplasm) | H+ [periplasm] + L-Valine [cytosol] -> H+ [cytosol] + L-Valine [periplasm] | several | - | CLOINNGCF_902166105_11855 | -
VALt2rpp: L-valine reversible transport via proton symport (periplasm) | H+ [periplasm] + L-Valine [periplasm] -> H+ [cytosol] + L-Valine [cytosol] | several | - | CLOINNGCF_902166105_11855 | -